EMBL GEMs Fusobacterium nucleatum subsp animalis 7 1: Citric Acid Cycle
Organism: Fusobacterium nucleatum subsp animalis 7 1
6 reactions and 5 genes.
The model file names no subsystems; reactions are grouped by the subsystem or pathway that their identifiers have in BiGG, VMH, KEGG or MetaCyc, so a group may be only a fragment of its pathway.

reaction | equation | compartment | EC | gene rule | PMID
Aconitase | Citrate <=> Isocitrate | cytosol | 4.2.1.3 | WP_016361261.1 | -
Aconitase (half-reaction B, Isocitrate hydro-lyase) | Cis-Aconitate + H2O <=> Isocitrate | cytosol | 4.2.1.3 | WP_016361261.1 | -
Aconitase (half-reaction A, Citrate hydro-lyase) | Citrate <=> Cis-Aconitate + H2O | cytosol | 4.2.1.3 | WP_016361261.1 | -
Citrate lyase | Citrate => Acetate + Oxaloacetate | cytosol | 4.1.3.6 | citE [WP_005891618_1] and WP_008701571.1 and WP_016361198.1 | -
Malate dehydrogenase | L-Malate + NAD+ <=> H+ + NADH + Oxaloacetate | cytosol | 1.1.1.37 | WP_016361153.1 | -
Succinyl-CoA synthetase (ADP-forming) | ATP + CoA + Succinate <=> ADP + Phosphate + Succinyl-CoA | cytosol | 6.2.1.5 | - | -